peptidoglycan maturation (meso-diaminopimelate containing) in an organism or community that the file does not name
Subsystem of AC (cumbof/muODE), a genome-scale metabolic model of an organism or community that the file does not name. It holds 5 reactions and 7 genes.

- H2O + two linked disacharide pentapeptide murein units (uncrosslinked, middle of chain) <-> D-Alanine + two linked disacharide pentapeptide and tetrapeptide murein units (uncrosslinked, middle of chain) in the cytosol. murein D,D-carboxypeptidase (murein5p5p) (periplasm) (EC 3.4.16.4), encoded by CP102254_1_1215 or CP102254_1_2122 or CP102254_1_2124 or CP102254_1_2496 or CP102254_1_2497 or CP102254_1_55 or CP102254_1_794.
- D-Alanine + two disacharide linked murein units, tetrapeptide corsslinked tetrapeptide (A2pm->D-ala) (middle of chain) -> H2O + two disacharide linked murein units, pentapeptide crosslinked tetrapeptide (A2pm->D-ala) (middle of chain) in the cytosol. murein D,D-carboxypeptidase (murein5px4p) (periplasm) (EC 3.4.16.4), encoded by CP102254_1_1215 or CP102254_1_2122 or CP102254_1_2124 or CP102254_1_2496 or CP102254_1_2497 or CP102254_1_55 or CP102254_1_794.
- D-Alanine + three disacharide linked murein units (tetrapeptide crosslinked tetrapeptide (A2pm->D-ala) & tetrapeptide corsslinked tetrapeptide (A2pm->D-ala)) (middle of chain) -> H2O + three disacharide linked murein units (pentapeptide crosslinked tetrapeptide (A2pm->D-ala) tetrapeptide corsslinked tetrapeptide (A2pm->D-ala)) (middle of chain) in the cytosol. murein D,D-carboxypeptidase (murein5px4px4p) (periplasm) (EC 3.4.16.4), encoded by CP102254_1_1215 or CP102254_1_2122 or CP102254_1_2124 or CP102254_1_2496 or CP102254_1_2497 or CP102254_1_55 or CP102254_1_794.
- H2O + two linked disacharide pentapeptide and tetrapeptide murein units (uncrosslinked, middle of chain) <-> D-Alanine + two linked disacharide tetrapeptide murein units (uncrosslinked, middle of chain) in the cytosol. murein D,D-carboxypeptidase (murein5p4p) (periplasm) (EC 3.4.16.4), encoded by CP102254_1_1215 or CP102254_1_2122 or CP102254_1_2124 or CP102254_1_2496 or CP102254_1_2497 or CP102254_1_55 or CP102254_1_794.
- H2O + two linked disacharide pentapeptide and tripeptide murein units (uncrosslinked, middle of chain) <-> D-Alanine + two linked disacharide tetrapeptide and tripeptide murein units (uncrosslinked, middle of chain) in the cytosol. murein D,D-carboxypeptidase (murein5p3p) (periplasm) (EC 3.4.16.4), encoded by CP102254_1_1215 or CP102254_1_2122 or CP102254_1_2124 or CP102254_1_2496 or CP102254_1_2497 or CP102254_1_55 or CP102254_1_794.

Genes: CP102254_1_1215, CP102254_1_2122, CP102254_1_2124, CP102254_1_2496, CP102254_1_2497, CP102254_1_55, CP102254_1_794